Unconfirmed_Organism:_Genus_species_SEED_model (diCenzo-GC/M14_genome_analyses): Fructose and mannose metabolism
Organism: an organism or community that the file does not name
16 reactions and 33 genes.
The model file names no subsystems; reactions are grouped by the subsystem or pathway that their identifiers have in BiGG, VMH, KEGG or MetaCyc, so a group may be only a fragment of its pathway.

1. ATP:L-fuculose 1-phosphotransferase, EC 2.7.1.51
   ATP + L-Fuculose <=> ADP + H+ + L-Fuculose1-phosphate  (cytosol_0)
   Genes: CDS_4016 or CDS_4436

2. L-Fuculose-1-phosphate lactaldehyde-lyase, EC 4.1.2.17
   L-Fuculose1-phosphate <=> Glycerone-phosphate + L-Lactaldehyde  (cytosol_0)
   Genes: CDS_4437

3. D-Fructose 1-phosphate D-glyceraldehyde-3-phosphate-lyase, EC 4.1.2.13
   D-fructose-1-phosphate <=> Glycerone-phosphate + D-Glyceraldehyde  (cytosol_0)
   Genes: BLJAPNOD_04800

4. L-Rhamnulose-1-phosphate lactaldehyde-lyase, EC 4.1.2.19
   L-Rhamnulose 1-phosphate <=> Glycerone-phosphate + L-Lactaldehyde  (cytosol_0)
   Genes: (BLJAPNOD_04097 and BLJAPNOD_04097) or (BLJAPNOD_05886 or BLJAPNOD_05212 or BLJAPNOD_05213 or BLJAPNOD_05211)

5. ATP:D-glyceraldehyde 3-phosphotransferase, EC 2.7.1.28
   ATP + D-Glyceraldehyde <=> ADP + H+ + Glyceraldehyde3-phosphate  (cytosol_0)
   Genes: BLJAPNOD_05979

6. D allulose 6 phosphate 3 epimerase, EC 5.1.3.-
   Allulose 6-phosphate <=> H+ + D-fructose-6-phosphate  (cytosol_0)
   Genes: BLJAPNOD_03530

7. D-sorbitol-6-phosphate:NAD 2-oxidoreductase, EC 1.1.1.140
   NAD + Sorbitol 6-phosphate <=> NADH + H+ + D-fructose-6-phosphate  (cytosol_0)
   Genes: BLJAPNOD_05878 or BLJAPNOD_05878

8. ATP:L-rhamnulose 1-phosphotransferase, EC 2.7.1.5
   ATP + L-Rhamnulose <=> ADP + H+ + L-Rhamnulose 1-phosphate  (cytosol_0)
   Genes: BLJAPNOD_04511

9. GDP-L-fucose:NADP+ 4-oxidoreductase (3,5-epimerizing), EC 1.1.1.271
   NADP + GDP-L-fucose <=> NADPH + H+ + GDP-4-dehydro-D-rhamnose  (cytosol_0)
   Genes: BLJAPNOD_01725 or (CDS_1271 or CDS_6670 or CDS_1489)

10. D-Glucitol:NAD+ 2-oxidoreductase, EC 1.1.1.124, 1.1.1.138, 1.1.1.14
   NAD + Sorbitol <=> NADH + H+ + D-Fructose  (cytosol_0)
   Genes: BLJAPNOD_02814 or BLJAPNOD_00608 or BLJAPNOD_01687 or CDS_6508 or CDS_1657

11. ATP:D-fructose 1-phosphotransferase, EC 2.7.1.3
   ATP + D-Fructose <=> ADP + H+ + D-fructose-1-phosphate  (cytosol_0)
   Genes: CDS_570 or CDS_135 or BLJAPNOD_00581

12. D-Mannitol:NAD+ 2-oxidoreductase, EC 1.1.1.11, 1.1.1.124, 1.1.1.138
   NAD + D-Mannitol <=> NADH + H+ + D-Fructose  (cytosol_0)
   Genes: BLJAPNOD_01688 or CDS_1658

13. L-Fuconate hydro-lyase, EC 4.2.1.68
   L-Fuconate <=> H2O + 2-Dehydro-3-deoxy-L-fuconate  (cytosol_0)
   Genes: BLJAPNOD_06641 or CDS_6555

14. D-Mannose 6-phosphate 1,6-phosphomutase, EC 5.4.2.8
   D-mannose-6-phosphate <=> D-Mannose1-phosphate  (cytosol_0)
   Genes: BLJAPNOD_00408

15. GDP:D-mannose-1-phosphate guanylyltransferase, EC 2.7.7.22
   GDP + D-Mannose1-phosphate <=> Phosphate + GDP-mannose  (cytosol_0)
   Genes: BLJAPNOD_00917 or BLJAPNOD_00917

16. GDP mannose 4 6 hydro lyase GDP 4 dehydro 6 deoxy D mannose forming, EC 4.2.1.47
   GDP-mannose => H2O + GDP-4-dehydro-D-rhamnose  (cytosol_0)
   Genes: CDS_1696 or BLJAPNOD_01726

Genes: CDS_1696, BLJAPNOD_01726, CDS_4016, CDS_4436, BLJAPNOD_05979, BLJAPNOD_03530, CDS_4437, BLJAPNOD_04511, BLJAPNOD_05878, CDS_570, CDS_135, BLJAPNOD_00581, BLJAPNOD_04800, BLJAPNOD_00917, BLJAPNOD_01725, CDS_1271, CDS_6670, CDS_1489, BLJAPNOD_02814, BLJAPNOD_00608, BLJAPNOD_01687, CDS_6508, CDS_1657, BLJAPNOD_06641, CDS_6555, BLJAPNOD_01688, CDS_1658, BLJAPNOD_04097, BLJAPNOD_05886, BLJAPNOD_05212, BLJAPNOD_05213, BLJAPNOD_05211, BLJAPNOD_00408